# Metabolic pathways - Cygnus atratus (black swan) (part 9 of 13)
KEGG pathway cata01100
Organism: Cygnus atratus (black swan) (Eukaryotes > Animals > Birds > Anseriformes)
Derived from the reference map by orthology, which does not show that the pathway is active here.

Further reactions:
* Heme O <=> Heme A. Heme O + H2O + 2 Acceptor <=> Heme A + 2 Reduced acceptor (R07412, EC 1.17.99.9). Catalysed by heme a synthase: COX15 (118247190).
* L-Proline <=> Hydroxyproline. L-Proline + 2-Oxoglutarate + Oxygen <=> Hydroxyproline + Succinate + CO2 (R01252, EC 1.14.11.2). Catalysed by prolyl 4-hydroxylase: P4HA1 (118244057), P4HA2 (118254944), P4HA3 (118260267).
* Hydroxyproline <=> L-1-Pyrroline-3-hydroxy-5-carboxylate. Hydroxyproline + NAD+ <=> L-1-Pyrroline-3-hydroxy-5-carboxylate + NADH + H+ (R03291, EC 1.5.1.2). Catalysed by pyrroline-5-carboxylate reductase: PYCR3, PYCR1.
* Hydroxyproline <=> L-1-Pyrroline-3-hydroxy-5-carboxylate. Hydroxyproline + NADP+ <=> L-1-Pyrroline-3-hydroxy-5-carboxylate + NADPH + H+ (R03293, EC 1.5.1.2). Catalysed by pyrroline-5-carboxylate reductase: PYCR3, PYCR1.
* Hydroxyproline <=> L-1-Pyrroline-3-hydroxy-5-carboxylate. Hydroxyproline + Quinone <=> L-1-Pyrroline-3-hydroxy-5-carboxylate + Hydroquinone (R03295, EC 1.5.5.3). Catalysed by hydroxyproline dehydrogenase: 118261618.
* alpha-D-Ribose 1-phosphate <=> D-Ribose 5-phosphate (R01057, EC 5.4.2.2, 5.4.2.7). Catalysed by phosphoglucomutase: PGM1; phosphoglucomutase / phosphopentomutase: PGM2.
* UMP <=> UTP. UTP + H2O <=> UMP + Diphosphate (R00662, EC 3.6.1.9, 3.6.1.-). Catalysed by ectonucleotide pyrophosphatase/phosphodiesterase family member 1/3: ENPP3, ENPP1; putative bifunctional nucleoside triphosphate pyrophosphatase / methyltransferase: ASMTL.
* UMP <=> Uridine. UMP + H2O <=> Uridine + Orthophosphate (R00963, EC 3.1.3.5). Catalysed by 5'-nucleotidase: 118244778, NT5C2, NT5C1A, NT5C1B, NT5M, 118261247; 5'-nucleotidase: NT5E.
* UMP <=> Uridine. UTP + Uridine <=> UDP + UMP (R00967). Catalysed by uridine kinase: UCK2, UCKL1, UCK1, 118259068.
* UMP <=> Uridine. GTP + Uridine <=> GDP + UMP (R00968, EC 2.7.1.48). Catalysed by uridine kinase: UCK2, UCKL1, UCK1, 118259068.
* UMP <=> Uridine. ITP + Uridine <=> IDP + UMP (R00970). Catalysed by uridine kinase: UCK2, UCKL1, UCK1, 118259068.
* UMP <=> Uridine. dGTP + Uridine <=> dGDP + UMP (R01880). Catalysed by uridine kinase: UCK2, UCKL1, UCK1, 118259068.
* UMP <=> Uridine. dTTP + Uridine <=> dTDP + UMP (R02097). Catalysed by uridine kinase: UCK2, UCKL1, UCK1, 118259068.
* UMP <=> Uridine. dCTP + Uridine <=> dCDP + UMP (R02327). Catalysed by uridine kinase: UCK2, UCKL1, UCK1, 118259068.
* UMP <=> Uridine. dUTP + Uridine <=> dUDP + UMP (R02332). Catalysed by uridine kinase: UCK2, UCKL1, UCK1, 118259068.
* Riboflavin <=> FMN. FMN + H2O <=> Riboflavin + Orthophosphate (R00548, EC 3.1.3.2). Catalysed by low molecular weight phosphotyrosine protein phosphatase: ACP1; lysosomal acid phosphatase: ACP2 (118249907).
* FAD <=> FMN. FAD + H2O <=> AMP + FMN (R00160, EC 3.6.1.9). Catalysed by ectonucleotide pyrophosphatase/phosphodiesterase family member 1/3: ENPP3, ENPP1.
* Thiamin diphosphate <=> Thiamin monophosphate. Thiamin diphosphate + H2O <=> Thiamin monophosphate + Orthophosphate (R00615, EC 3.6.1.15). Catalysed by nucleoside-triphosphatase: NTPCR.
* Thiamin diphosphate <=> Thiamin triphosphate. Thiamin diphosphate + ADP <=> Thiamin triphosphate + AMP (R11319, EC 2.7.4.3). Catalysed by adenylate kinase: AK5, AK7, AK8, AK1, AK2, AK4.
* 1-Phosphatidyl-D-myo-inositol <=> Inositol 1-phosphate. 1-Phosphatidyl-D-myo-inositol + H2O <=> Inositol 1-phosphate + 1,2-Diacyl-sn-glycerol (R03332, EC 3.1.4.11, 4.6.1.13). Catalysed by phosphatidylinositol phospholipase C, gamma-1: PLCG1, 118257917; 1-phosphatidylinositol phosphodiesterase: 118243370; phosphatidylinositol phospholipase C, delta: PLCD1, PLCD4, PLCD3; phosphatidylinositol phospholipase C, beta: PLCB2, PLCB1, PLCB4; phosphatidylinositol phospholipase C, gamma-2: PLCG2; phosphatidylinositol phospholipase C, epsilon: PLCE1; phosphatidylinositol phospholipase C, zeta: PLCZ1; phosphatidylinositol phospholipase C, eta: PLCH2, PLCH1.
* Inositol 1-phosphate <=> myo-Inositol. Inositol 1-phosphate + H2O <=> myo-Inositol + Orthophosphate (R01185, EC 3.1.3.25). Catalysed by myo-inositol-1(or 4)-monophosphatase: IMPA1, IMPA2.
* 1-Phosphatidyl-D-myo-inositol <=> 1-Phosphatidyl-1D-myo-inositol 3-phosphate. ATP + 1-Phosphatidyl-D-myo-inositol <=> ADP + 1-Phosphatidyl-1D-myo-inositol 3-phosphate (R03362, EC 2.7.1.137, 2.7.1.154). Catalysed by phosphatidylinositol 3-kinase: PIK3C3 (118254580); phosphatidylinositol-4-phosphate 3-kinase: PIK3C2A (118249793), PIK3C2G (118250115), PIK3C2B (118255315).
* 1-Phosphatidyl-D-myo-inositol <=> 1-Phosphatidyl-1D-myo-inositol 3-phosphate. 1-Phosphatidyl-1D-myo-inositol 3-phosphate + H2O <=> 1-Phosphatidyl-D-myo-inositol + Orthophosphate (R03363, EC 3.1.3.64, 3.1.3.67). Catalysed by myotubularin: MTM1 (118245241); phosphatidylinositol-3,4,5-trisphosphate 3-phosphatase and dual-specificity protein phosphatase PTEN: PTEN (118249008).
* 1-Phosphatidyl-D-myo-inositol <=> 1-Phosphatidyl-1D-myo-inositol 4-phosphate. 1-Phosphatidyl-1D-myo-inositol 4-phosphate + H2O <=> 1-Phosphatidyl-D-myo-inositol + Orthophosphate (R11680, EC 3.1.3.-). Catalysed by phosphatidylinositol 4-phosphatase: SACM1L (118249542); phosphatidylinositol 4-phosphatase: INPP5F (118248727).
* 1-Phosphatidyl-1D-myo-inositol 4-phosphate <=> 1-Phosphatidyl-D-myo-inositol 4,5-bisphosphate. 1-Phosphatidyl-D-myo-inositol 4,5-bisphosphate + H2O <=> 1-Phosphatidyl-1D-myo-inositol 4-phosphate + Orthophosphate (R04404, EC 3.1.3.36). Catalysed by inositol polyphosphate 5-phosphatase INPP5B/F: OCRL (118245324), INPP5B (118255798); inositol polyphosphate 5-phosphatase INPP5E: INPP5E (118252111); synaptojanin: SYNJ2 (118243961), SYNJ1 (118247654).
* 1-Phosphatidyl-1D-myo-inositol 4-phosphate <=> 1-Phosphatidyl-1D-myo-inositol 3,4-bisphosphate. ATP + 1-Phosphatidyl-1D-myo-inositol 4-phosphate <=> ADP + 1-Phosphatidyl-1D-myo-inositol 3,4-bisphosphate (R05795, EC 2.7.1.154). Catalysed by phosphatidylinositol-4-phosphate 3-kinase: PIK3C2A, PIK3C2G, PIK3C2B.
* 1-Phosphatidyl-1D-myo-inositol 3,4-bisphosphate <=> 1-Phosphatidyl-1D-myo-inositol 3-phosphate. 1-Phosphatidyl-1D-myo-inositol 3,4-bisphosphate + H2O <=> 1-Phosphatidyl-1D-myo-inositol 3-phosphate + Orthophosphate (R07299, EC 3.1.3.66). Catalysed by inositol polyphosphate-4-phosphatase: INPP4B, INPP4A.
* (GlcN)1 (Ino-P)1 <=> 6-(alpha-D-glucosaminyl)-1D-myo-inositol. G00144 + H2O <=> 6-(alpha-D-glucosaminyl)-1D-myo-inositol + Phosphatidate (R06623, EC 3.1.4.50). Catalysed by glycosylphosphatidylinositol phospholipase D: GPLD1 (118249547).
* (GlcN)1 (Ino(acyl)-P)1 (Man)3 (EtN)1 (P)1 <=> (GlcN)1 (Ino(acyl)-P)1 (Man)4 (EtN)1 (P)1. Dolichyl phosphate D-mannose + G00149 <=> Dolichyl phosphate + G00140 (R07129, EC 2.4.1.-). Catalysed by GPI mannosyltransferase 4: PIGZ (118247139).
* (GlcN)1 (Ino(acyl)-P)1 (Man)4 (EtN)1 (P)1 <=> (GlcN)1 (Ino(acyl)-P)1 (Man)4 (EtN)2 (P)2. Phosphatidylethanolamine + G00140 <=> 1,2-Diacyl-sn-glycerol + G00141 (R05923, EC 2.7.-.-). Catalysed by GPI ethanolamine phosphate transferase 2/3 subunit F: PIGF; GPI ethanolamine phosphate transferase 3 subunit O: PIGO.
* (GlcN)1 (Ino(acyl)-P)1 (Man)4 (EtN)2 (P)2 <=> (GlcN)1 (Ino(acyl)-P)1 (Man)4 (EtN)3 (P)3. Phosphatidylethanolamine + G00141 <=> 1,2-Diacyl-sn-glycerol + G00151 (R05924, EC 2.7.-.-). Catalysed by GPI ethanolamine phosphate transferase 2/3 subunit F: PIGF; ethanolamine phosphate transferase 2 subunit G: PIGG.
* Menaquinone <=> Menaquinol. Menaquinone + H+ + NADH <=> Menaquinol + NAD+ (R02964, EC 1.6.5.2). Catalysed by NAD(P)H dehydrogenase (quinone): NQO1 (118257832).
* 2-Polyprenyl-6-methoxyphenol <=> 2-Polyprenyl-6-methoxy-1,4-benzoquinone. 2-Polyprenyl-6-methoxyphenol + Oxygen <=> 2-Polyprenyl-6-methoxy-1,4-benzoquinone + H2O (R08773, EC 1.14.13.-). Catalysed by 4-hydroxy-3-polyprenylbenzoate 5-hydroxylase / 2-methoxy-6-polyprenylphenol 4-hydroxylase: COQ6.
* 2-Polyprenyl-6-methoxy-1,4-benzoquinone <=> 2-Polyprenyl-3-methyl-6-methoxy-1,4-benzoquinone. 2-Polyprenyl-6-methoxy-1,4-benzoquinone + S-Adenosyl-L-methionine <=> 2-Polyprenyl-3-methyl-6-methoxy-1,4-benzoquinone + S-Adenosyl-L-homocysteine (R08774). Catalysed by 2-methoxy-6-polyprenyl-1,4-benzoquinol methylase: COQ5.
* 2-Polyprenyl-3-methyl-6-methoxy-1,4-benzoquinone <=> 2-Polyprenyl-3-methyl-5-hydroxy-6-methoxy-1,4-benzoquinone. 2-Polyprenyl-3-methyl-6-methoxy-1,4-benzoquinone + Reduced acceptor + Oxygen <=> 2-Polyprenyl-3-methyl-5-hydroxy-6-methoxy-1,4-benzoquinone + Acceptor + H2O (R08775, EC 1.14.13.-). Catalysed by 3-demethoxyubiquinol 3-hydroxylase: COQ7.
* UDP-glucose <=> D-Glucose 1-phosphate. UDP-glucose + H2O <=> UMP + D-Glucose 1-phosphate (R00287, EC 3.6.1.9). Catalysed by ectonucleotide pyrophosphatase/phosphodiesterase family member 1/3: ENPP3, ENPP1.
* Sucrose <=> D-Glucose + D-Fructose. Sucrose + H2O <=> D-Fructose + D-Glucose (R00801, EC 3.2.1.20). Catalysed by alpha-glucosidase: 118249411; maltase-glucoamylase: 118253122, 118261414, SI; lysosomal alpha-glucosidase: 118249044, GAA (118259282); neutral alpha-glucosidase C: GANC (118244224).
* D-Glucose 1-phosphate <=> alpha-D-Glucose 1,6-bisphosphate. 3-Phospho-D-glyceroyl phosphate + D-Glucose 1-phosphate <=> 3-Phospho-D-glycerate + alpha-D-Glucose 1,6-bisphosphate (R01660, EC 2.7.1.106). Catalysed by glucose-1,6-bisphosphate synthase: PGM2L1 (118260828).
* Cellobiose <=> D-Glucose. Cellobiose + H2O <=> 2 D-Glucose (R00306, EC 3.2.1.21). Catalysed by beta-glucosidase: 118255693.
* Cellodextrin <=> Cellobiose. Cellodextrin + (n-2) H2O <=> (n-2) D-Glucose + Cellobiose (R02887, EC 3.2.1.21). Catalysed by beta-glucosidase: 118255693.
* beta-D-Glucoside <=> D-Glucose. beta-D-Glucoside + H2O <=> D-Glucose + ROH (R03527, EC 3.2.1.21). Catalysed by beta-glucosidase: 118255693.
* UDP-glucuronate <=> D-Glucuronate. UDP-glucuronate + H2O <=> UDP + D-Glucuronate (R08615, EC 2.4.1.17). Catalysed by glucuronosyltransferase: 118243138, 118243162, 118243164, 118243165, 118247811, 118259196, 126913347.
* D-Glucuronolactone <=> D-Glucarate. D-Glucuronolactone + NAD+ + 2 H2O <=> D-Glucarate + NADH + H+ (R02957, EC 1.2.1.3). Catalysed by aldehyde dehydrogenase (NAD+): 118255013, 118255053, 118255135, ALDH2; aldehyde dehydrogenase family 9 member A1: ALDH9A1; aldehyde dehydrogenase family 7 member A1: ALDH7A1.
* L-Arabitol <=> L-Arabinose. L-Arabitol + NAD+ <=> L-Arabinose + NADH + H+ (R01758, EC 1.1.1.21). Catalysed by aldehyde reductase: 118250051, 118250069, 118250084, 118250123.
* L-Arabitol <=> L-Arabinose. L-Arabitol + NADP+ <=> L-Arabinose + NADPH + H+ (R01759, EC 1.1.1.21). Catalysed by aldehyde reductase: 118250051, 118250069, 118250084, 118250123.
* (GlcNAc)3 (Man)3 (Asn)1 <=> (GlcNAc)3 (LFuc)1 (Man)3 (Asn)1. GDP-L-fucose + G00014 <=> GDP + G10770 (R09319, EC 2.4.1.68). Catalysed by glycoprotein 6-alpha-L-fucosyltransferase: FUT8.
* (Gal)1 (GlcNAc)3 (LFuc)1 (Man)3 (Asn)1 <=> (Gal)1 (GlcNAc)2 (LFuc)1 (Man)3 (Asn)1. G13057 + H2O <=> N-Acetyl-D-glucosamine + G13058 (R09323, EC 3.2.1.52). Catalysed by hexosaminidase: HEXD (118255554), 118256463.
* Indole-3-acetaldehyde <=> Indole-3-acetate. Indole-3-acetaldehyde + NAD+ + H2O <=> Indole-3-acetate + NADH + H+ (R02678, EC 1.2.1.3). Catalysed by aldehyde dehydrogenase (NAD+): 118255013, 118255053, 118255135, ALDH2; aldehyde dehydrogenase family 9 member A1: ALDH9A1; aldehyde dehydrogenase family 7 member A1: ALDH7A1.
* L-Tryptophan <=> Indolepyruvate. L-Tryptophan + H2O + Oxygen <=> Indolepyruvate + Ammonia + Hydrogen peroxide (R00677, EC 1.4.3.2). Catalysed by L-amino-acid oxidase: IL4I1.
* 3,4-Dihydroxyphenylacetaldehyde <=> 3,4-Dihydroxyphenylacetate. 3,4-Dihydroxyphenylacetaldehyde + NAD+ + H2O <=> 3,4-Dihydroxyphenylacetate + NADH + H+ (R03300, EC 1.2.1.5). Catalysed by aldehyde dehydrogenase (NAD(P)+): 118244692, 118244693.
* 3,4-Dihydroxyphenylacetaldehyde <=> 3,4-Dihydroxyphenylacetate. 3,4-Dihydroxyphenylacetaldehyde + NADP+ + H2O <=> 3,4-Dihydroxyphenylacetate + NADPH + H+ (R03302, EC 1.2.1.5). Catalysed by aldehyde dehydrogenase (NAD(P)+): 118244692, 118244693.
* L-Formylkynurenine <=> Formylanthranilate. L-Formylkynurenine + H2O <=> Formylanthranilate + L-Alanine (R03936, EC 3.7.1.3). Catalysed by kynureninase: KYNU.
* Formylanthranilate <=> Anthranilate. Formylanthranilate + H2O <=> Formate + Anthranilate (R00988, EC 3.5.1.9). Catalysed by arylformamidase: AFMID.
* Anthranilate <=> L-Kynurenine. L-Kynurenine + H2O <=> Anthranilate + L-Alanine (R00987, EC 3.7.1.3). Catalysed by kynureninase: KYNU.
* L-Kynurenine <=> 4-(2-Aminophenyl)-2,4-dioxobutanoate. L-Kynurenine + 2-Oxoglutarate <=> 4-(2-Aminophenyl)-2,4-dioxobutanoate + L-Glutamate (R01956, EC 2.6.1.7). Catalysed by kynurenine---oxoglutarate transaminase / cysteine-S-conjugate beta-lyase / glutamine---phenylpyruvate transaminase: KYAT3, KYAT1; kynurenine/2-aminoadipate aminotransferase: AADAT.
* 3-Hydroxyanthranilate <=> Cinnavalininate. 2 3-Hydroxyanthranilate + 4 Oxygen <=> Cinnavalininate + 2 Superoxide + 2 Hydrogen peroxide + 2 H+ (R02670, EC 1.11.1.6). Catalysed by catalase: CAT.
* Nicotinate D-ribonucleotide <=> Nicotinate. Nicotinate D-ribonucleotide + Diphosphate + ADP + Orthophosphate <=> Nicotinate + 5-Phospho-alpha-D-ribose 1-diphosphate + ATP + H2O + H+ (R01724, EC 6.3.4.21). Catalysed by nicotinate phosphoribosyltransferase: NAPRT (118257911).
* 1-Methylnicotinamide <=> N1-Methyl-4-pyridone-5-carboxamide. 1-Methylnicotinamide + Oxygen + H2O <=> N1-Methyl-4-pyridone-5-carboxamide + Hydrogen peroxide + H+ (R04085, EC 1.2.3.1). Catalysed by aldehyde oxidase: AOX1.
* 1-Methylnicotinamide <=> N1-Methyl-2-pyridone-5-carboxamide. 1-Methylnicotinamide + Oxygen + H2O <=> N1-Methyl-2-pyridone-5-carboxamide + Hydrogen peroxide + H+ (R08408, EC 1.2.3.1). Catalysed by aldehyde oxidase: AOX1.
* Nicotinate D-ribonucleotide <=> Deamino-NAD+. Deamino-NAD+ + H2O <=> AMP + Nicotinate D-ribonucleotide (R03004, EC 3.6.1.22, 3.6.1.9). Catalysed by ectonucleotide pyrophosphatase/phosphodiesterase family member 1/3: ENPP3, ENPP1; NAD+ diphosphatase: NUDT13 (118244112), NUDT12 (118260086).
* Nicotinate D-ribonucleotide <=> Nicotinate D-ribonucleoside. Nicotinate D-ribonucleotide + H2O <=> Nicotinate D-ribonucleoside + Orthophosphate (R03346, EC 3.1.3.5). Catalysed by 5'-nucleotidase: 118244778, NT5C2, NT5C1A, NT5C1B, NT5M, 118261247; 5'-nucleotidase: NT5E.
* Nicotinate D-ribonucleoside <=> Nicotinate. Nicotinate D-ribonucleoside + Orthophosphate <=> Nicotinate + alpha-D-Ribose 1-phosphate + H+ (R02295, EC 2.4.2.1). Catalysed by purine-nucleoside phosphorylase: PNP.
* Nicotinate D-ribonucleotide <=> Nicotinate D-ribonucleoside. Nicotinate D-ribonucleotide + ADP <=> Nicotinate D-ribonucleoside + ATP (R03347, EC 2.7.1.173). Catalysed by nicotinamide/nicotinate riboside kinase: 118251550, NMRK1 (118253770), NMRK2 (118258959).
* NAD+ <=> Nicotinamide. NAD+ + H2O <=> Nicotinamide + ADP-ribose (R00102, EC 3.2.2.6). Catalysed by ADP-ribosyl cyclase 1: 118259458; ADP-ribosyl cyclase 2: 118259455; NAD(+) hydrolase SARM1: SARM1 (118255050).
* NAD+ <=> NADP+. ATP + NAD+ <=> ADP + NADP+ (R00104, EC 2.7.1.23). Catalysed by NAD+ kinase: NADK (118253289), NADK2 (118256633).
* NAD+ <=> Nicotinamide. NAD+ + Histone N6-acetyl-L-lysine + H2O <=> Nicotinamide + Histone-L-lysine + O-Acetyl-ADP-ribose + H+ (R10633, EC 2.3.1.286). Catalysed by NAD-dependent protein deacetylase sirtuin 1: SIRT1 (118245377); NAD-dependent protein deacetylase sirtuin 2: SIRT2 (118261466); NAD-dependent protein deacetylase sirtuin 3: SIRT3 (118244236); NAD-dependent protein deacetylase/lipoamidase sirtuin 4: SIRT4 (118252901); NAD-dependent protein deacetylase sirtuin 5: SIRT5 (118249605); NAD-dependent protein deacetylase sirtuin 6: SIRT6 (118258787); NAD-dependent protein deacetylase sirtuin 7: SIRT7 (118259235).
* NAD+ <=> Nicotinamide. NAD+ + Protein N6-acetyl-L-lysine + H2O <=> Nicotinamide + Protein lysine + O-Acetyl-ADP-ribose + H+ (R10634, EC 2.3.1.286). Catalysed by NAD-dependent protein deacetylase sirtuin 1: SIRT1; NAD-dependent protein deacetylase sirtuin 2: SIRT2; NAD-dependent protein deacetylase sirtuin 3: SIRT3; NAD-dependent protein deacetylase/lipoamidase sirtuin 4: SIRT4; NAD-dependent protein deacetylase sirtuin 5: SIRT5; NAD-dependent protein deacetylase sirtuin 6: SIRT6; NAD-dependent protein deacetylase sirtuin 7: SIRT7.
* NAD+ <=> NADP+. NADPH + NAD+ + H+ <=> NADP+ + NADH + H+ (R13176, EC 7.1.1.1). Catalysed by proton-translocating NAD(P)+ transhydrogenase: NNT (118257767).
* dGDP <=> dGTP. dGTP + Pyruvate <=> dGDP + Phosphoenolpyruvate (R01858, EC 2.7.1.40). Catalysed by pyruvate kinase: PKM.
* dGDP <=> dGMP. ATP + dGMP <=> ADP + dGDP (R02090, EC 2.7.4.8). Catalysed by guanylate kinase: GUK1.
* dCDP <=> dCMP. ATP + dCMP <=> ADP + dCDP (R01665, EC 2.7.4.14). Catalysed by UMP-CMP kinase: CMPK1; UMP-CMP kinase 2, mitochondrial: CMPK2.
* Links Enzyme N6-(lipoyl)lysine + 4-Methyl-2-oxopentanoate and [Dihydrolipoyllysine-residue (2-methylpropanoyl)transferase] S-(3-methylbutanoyl)dihydrolipoyllysine. 4-Methyl-2-oxopentanoate + Enzyme N6-(lipoyl)lysine <=> [Dihydrolipoyllysine-residue (2-methylpropanoyl)transferase] S-(3-methylbutanoyl)dihydrolipoyllysine + CO2 (R01702, EC 1.2.4.4). Catalysed by 2-oxoisovalerate dehydrogenase E1 component subunit alpha: BCKDHA; 2-oxoisovalerate dehydrogenase E1 component subunit beta: BCKDHB.
* L-Arginine <=> N(omega)-Hydroxyarginine. L-Arginine + Oxygen + NADPH + H+ <=> N(omega)-Hydroxyarginine + NADP+ + H2O (R00558, EC 1.14.13.39). Catalysed by nitric-oxide synthase, brain: NOS1 (118252937); nitric-oxide synthase, inducible: NOS2 (118255021); nitric-oxide synthase, endothelial: NOS3 (118251735).
* N(omega)-Hydroxyarginine <=> Nitric oxide. NADPH + 2 N(omega)-Hydroxyarginine + 2 Oxygen + H+ <=> NADP+ + 2 Nitric oxide + 2 L-Citrulline + 2 H2O (R00111, EC 1.14.13.39). Catalysed by nitric-oxide synthase, brain: NOS1; nitric-oxide synthase, inducible: NOS2; nitric-oxide synthase, endothelial: NOS3.
* 4-Guanidinobutanoate <=> 4-Aminobutanoate. L-Arginine + 4-Aminobutanoate <=> L-Ornithine + 4-Guanidinobutanoate (R01989, EC 2.1.4.1). Catalysed by glycine amidinotransferase: GATM.
* 4-Aminobutanoate <=> Homocarnosine. ATP + L-Histidine + 4-Aminobutanoate <=> ADP + Orthophosphate + Homocarnosine (R01991, EC 6.3.2.11). Catalysed by carnosine synthase: CARNS1.
* 4-Aminobutanoate <=> Homocarnosine. Homocarnosine + H2O <=> 4-Aminobutanoate + L-Histidine (R01992, EC 3.4.13.18, 3.4.13.20). Catalysed by beta-Ala-His dipeptidase: CNDP1; cytosolic nonspecific dipeptidase: CNDP2.
* 4-Guanidinobutanoate <=> 4-Aminobutanoate. 4-Guanidinobutanoate + H2O <=> 4-Aminobutanoate + Urea (R01990, EC 3.5.3.7). Catalysed by taurocyamine/4-guanidinobutanoate/3-guanidinopropanoate hydrolase: AGMAT (118253242).
* D-Arginine <=> 5-Guanidino-2-oxopentanoate. D-Arginine + H2O + Oxygen <=> 5-Guanidino-2-oxopentanoate + Ammonia + Hydrogen peroxide (R02923, EC 1.4.3.3). Catalysed by D-amino-acid oxidase: DAO.
* L-Citrulline <=> L-Arginine. 2 L-Arginine + 4 Oxygen + 3 NADPH + 3 H+ <=> 2 Nitric oxide + 2 L-Citrulline + 3 NADP+ + 4 H2O (R00557, EC 1.14.13.39). Catalysed by nitric-oxide synthase, brain: NOS1; nitric-oxide synthase, inducible: NOS2; nitric-oxide synthase, endothelial: NOS3.
* Pyridoxal phosphate <=> Pyridoxamine phosphate. Pyridoxamine phosphate + H2O + Oxygen <=> Pyridoxal phosphate + Ammonia + Hydrogen peroxide (R00277, EC 1.4.3.5). Catalysed by pyridoxamine 5'-phosphate oxidase: PNPO.
* Pyridoxamine phosphate <=> Pyridoxamine. ATP + Pyridoxamine <=> ADP + Pyridoxamine phosphate (R02493, EC 2.7.1.35). Catalysed by pyridoxine kinase: PDXK.
* Pyridoxamine phosphate <=> Pyridoxamine. Pyridoxamine + Orthophosphate <=> Pyridoxamine phosphate + H2O (R02494, EC 3.1.3.74). Catalysed by pyridoxal phosphatase: PDXP; pyridoxal phosphate phosphatase PHOSPHO2: PHOSPHO2.
* D-Gluconic acid <=> D-Glucono-1,5-lactone. D-Glucono-1,5-lactone + H2O <=> D-Gluconic acid (R01519, EC 3.1.1.17). Catalysed by gluconolactonase: 118253595, 118253634.
* D-Gluconic acid <=> 6-Phospho-D-gluconate. ATP + D-Gluconic acid <=> ADP + 6-Phospho-D-gluconate (R01737, EC 2.7.1.12). Catalysed by gluconokinase: IDNK (118257364).
* Tryptamine <=> Indole-3-acetaldehyde. Tryptamine + H2O + Oxygen <=> Indole-3-acetaldehyde + Ammonia + Hydrogen peroxide (R02173, EC 1.4.3.22, 1.4.3.4). Catalysed by monoamine oxidase: 118245697, MAOB; diamine oxidase: AOC1 (118251768).
* Pregnenolone <=> 3beta-Hydroxypregn-5-en-20-one sulfate. Pregnenolone + Sulfate <=> 3beta-Hydroxypregn-5-en-20-one sulfate + H2O (R08942, EC 3.1.6.2). Catalysed by steryl-sulfatase: STS.
* Pregnenolone <=> 3beta-Hydroxypregn-5-en-20-one sulfate. Pregnenolone + 3'-Phosphoadenylyl sulfate <=> 3beta-Hydroxypregn-5-en-20-one sulfate + Adenosine 3',5'-bisphosphate (R08978, EC 2.8.2.2). Catalysed by alcohol sulfotransferase: 118259879.
* 17alpha-Hydroxyprogesterone <=> Androstenedione. 17alpha-Hydroxyprogesterone + [Reduced NADPH---hemoprotein reductase] + Oxygen <=> Androstenedione + Acetate + [Oxidized NADPH---hemoprotein reductase] + H2O (R08518, EC 1.14.14.32). Catalysed by steroid 17alpha-monooxygenase / 17alpha-hydroxyprogesterone deacetylase: 118248702.
* 11beta-Hydroxyandrost-4-ene-3,17-dione <=> Adrenosterone. 11beta-Hydroxyandrost-4-ene-3,17-dione + NADP+ <=> Adrenosterone + NADPH + H+ (R04758, EC 1.1.1.146). Catalysed by corticosteroid 11-beta-dehydrogenase isozyme 1: 118255270, 118255421, HSD11B1L.
* Androstenedione <=> 5alpha-Androstane-3,17-dione. 5alpha-Androstane-3,17-dione + NADP+ <=> Androstenedione + NADPH + H+ (R10242, EC 1.3.1.22). Catalysed by 3-oxo-5-alpha-steroid 4-dehydrogenase 1: SRD5A1; 3-oxo-5-alpha-steroid 4-dehydrogenase 2: SRD5A2; 3-oxo-5-alpha-steroid 4-dehydrogenase 3 / polyprenol reductase: SRD5A3.
* 5alpha-Androstane-3,17-dione <=> Dihydrotestosterone. 5alpha-Androstane-3,17-dione + NADPH + H+ <=> Dihydrotestosterone + NADP+ (R13220, EC 1.1.1.64). Catalysed by testosterone 17beta-dehydrogenase (NADP+): HSD17B3.
* Androsterone <=> 5alpha-Androstane-3,17-dione. Androsterone + NAD+ <=> 5alpha-Androstane-3,17-dione + NADH + H+ (R02476, EC 1.1.1.-). Catalysed by 11-cis-retinol dehydrogenase / 3alpha-hydroxysteroid dehydrogenase: RDH5; retinol dehydrogenase / 3alpha-hydroxysteroid dehydrogenase: 118261713.
* Androsterone <=> Androsterone glucuronide. Androsterone + UDP-glucuronate <=> Androsterone glucuronide + UDP (R02478, EC 2.4.1.17). Catalysed by glucuronosyltransferase: 118243138, 118243162, 118243164, 118243165, 118247811, 118259196, 126913347.
* Progesterone <=> 5beta-Pregnane-3,20-dione. 5beta-Pregnane-3,20-dione + Acceptor <=> Progesterone + Reduced acceptor (R02215, EC 1.3.99.6). Catalysed by 3-oxo-5-beta-steroid 4-dehydrogenase: AKR1D1.
* 11beta-Hydroxyprogesterone <=> Corticosterone. 11beta-Hydroxyprogesterone + [Reduced NADPH---hemoprotein reductase] + Oxygen <=> Corticosterone + [Oxidized NADPH---hemoprotein reductase] + H2O (R03849, EC 1.14.14.16). Catalysed by steroid 21-monooxygenase: 118260326.
* Progesterone <=> 5beta-Pregnane-3,20-dione. Progesterone + NADPH + H+ <=> 5beta-Pregnane-3,20-dione + NADP+ (R02219, EC 1.3.1.3). Catalysed by 3-oxo-5-beta-steroid 4-dehydrogenase: AKR1D1.
* Dehydroepiandrosterone <=> Dehydroepiandrosterone sulfate. Dehydroepiandrosterone sulfate + H2O <=> Dehydroepiandrosterone + Sulfate (R03404, EC 3.1.6.2). Catalysed by steryl-sulfatase: STS.
* Dehydroepiandrosterone <=> Dehydroepiandrosterone sulfate. 3'-Phosphoadenylyl sulfate + Dehydroepiandrosterone <=> Adenosine 3',5'-bisphosphate + Dehydroepiandrosterone sulfate (R03405, EC 2.8.2.2). Catalysed by alcohol sulfotransferase: 118259879.
* Estrone <=> Estradiol-17beta. Estradiol-17beta + NAD+ <=> Estrone + NADH + H+ (R02352, EC 1.1.1.62). Catalysed by 17beta-estradiol 17-dehydrogenase: HSD17B1 (118259178); 17beta-estradiol 17-dehydrogenase / very-long-chain 3-oxoacyl-CoA reductase: HSD17B12 (118250775); 17beta-estradiol 17-dehydrogenase / 3alpha(17beta)-hydroxysteroid dehydrogenase (NAD+): HSD17B2; 17beta-estradiol 17-dehydrogenase / 3beta-hydroxysteroid 3-dehydrogenase: HSD17B7.
* Estradiol-17beta <=> 19-Oxotestosterone. 19-Oxotestosterone + Oxygen + [Reduced NADPH---hemoprotein reductase] <=> Estradiol-17beta + Formate + [Oxidized NADPH---hemoprotein reductase] + H2O (R03087, EC 1.14.14.14). Catalysed by aromatase: 118251648.
* 19-Oxotestosterone <=> 19-Hydroxytestosterone. 19-Hydroxytestosterone + [Reduced NADPH---hemoprotein reductase] + Oxygen <=> 19-Oxotestosterone + [Oxidized NADPH---hemoprotein reductase] + 2 H2O (R04761, EC 1.14.14.14). Catalysed by aromatase: 118251648.
* 19-Hydroxytestosterone <=> Testosterone. Testosterone + [Reduced NADPH---hemoprotein reductase] + Oxygen <=> 19-Hydroxytestosterone + [Oxidized NADPH---hemoprotein reductase] + H2O (R02501, EC 1.14.14.14). Catalysed by aromatase: 118251648.
* Testosterone <=> Androstenediol. Testosterone + H+ + NADH <=> Androstenediol + NAD+ (R02499, EC 1.1.1.145, 5.3.3.1). Catalysed by 3beta-hydroxy-Delta5-steroid dehydrogenase / steroid Delta-isomerase: HSD3B1.
* Estriol <=> 16alpha-Hydroxyestrone. Estriol + NAD+ <=> 16alpha-Hydroxyestrone + NADH + H+ (R04681, EC 1.1.1.62). Catalysed by 17beta-estradiol 17-dehydrogenase: HSD17B1; 17beta-estradiol 17-dehydrogenase / very-long-chain 3-oxoacyl-CoA reductase: HSD17B12; 17beta-estradiol 17-dehydrogenase / 3alpha(17beta)-hydroxysteroid dehydrogenase (NAD+): HSD17B2; 17beta-estradiol 17-dehydrogenase / 3beta-hydroxysteroid 3-dehydrogenase: HSD17B7.
* Estriol <=> 16alpha-Hydroxyestrone. Estriol + NADP+ <=> 16alpha-Hydroxyestrone + NADPH + H+ (R04682, EC 1.1.1.62). Catalysed by 17beta-estradiol 17-dehydrogenase: HSD17B1; 17beta-estradiol 17-dehydrogenase / very-long-chain 3-oxoacyl-CoA reductase: HSD17B12; 17beta-estradiol 17-dehydrogenase / 3alpha(17beta)-hydroxysteroid dehydrogenase (NAD+): HSD17B2; 17beta-estradiol 17-dehydrogenase / 3beta-hydroxysteroid 3-dehydrogenase: HSD17B7.
* Estrone <=> Estradiol-17beta. Estradiol-17beta + NADP+ <=> Estrone + NADPH + H+ (R02353, EC 1.1.1.62). Catalysed by 17beta-estradiol 17-dehydrogenase: HSD17B1; 17beta-estradiol 17-dehydrogenase / very-long-chain 3-oxoacyl-CoA reductase: HSD17B12; 17beta-estradiol 17-dehydrogenase / 3alpha(17beta)-hydroxysteroid dehydrogenase (NAD+): HSD17B2; 17beta-estradiol 17-dehydrogenase / 3beta-hydroxysteroid 3-dehydrogenase: HSD17B7.
* Estrone <=> 16alpha-Hydroxyestrone. Estrone + H+ + Oxygen + NADPH <=> 16alpha-Hydroxyestrone + NADP+ + H2O (R02356, EC 1.14.14.1). Catalysed by cytochrome P450 family 3 subfamily A: 118249116, 118249123.
* Thymine <=> Thymidine. Thymidine + Orthophosphate <=> Thymine + 2-Deoxy-D-ribose 1-phosphate (R01570, EC 2.4.2.4). Catalysed by thymidine phosphorylase: TYMP (118259643).
* Thymidine <=> dTMP. ATP + Thymidine <=> ADP + dTMP (R01567, EC 2.7.1.21). Catalysed by thymidine kinase: TK2 (118246422), TK1 (118259259).
* dTMP <=> dTDP. dTDP + H2O <=> dTMP + Orthophosphate (R02092, EC 3.6.1.5). Catalysed by apyrase: ENTPD1, ENTPD3, 118257064, 118257103, ENTPD8.
* dTDP <=> dTTP. dTTP + H2O <=> dTDP + Orthophosphate (R02095, EC 3.6.1.5). Catalysed by apyrase: ENTPD1, ENTPD3, 118257064, 118257103, ENTPD8.
* dTTP <=> dTMP. dTTP + H2O <=> dTMP + Diphosphate (R11323, EC 3.6.1.9, 3.6.1.-). Catalysed by ectonucleotide pyrophosphatase/phosphodiesterase family member 1/3: ENPP3, ENPP1; putative bifunctional nucleoside triphosphate pyrophosphatase / methyltransferase: ASMTL.
* Thymidine <=> dTMP. dTMP + H2O <=> Thymidine + Orthophosphate (R01569, EC 3.1.3.5, 3.1.3.89). Catalysed by 5'-nucleotidase: 118244778, NT5C2, NT5C1A, NT5C1B, NT5M, 118261247; 5'-deoxynucleotidase: HDDC2; 5'-nucleotidase: NT5E.
* iGb3-Cer + UDP-N-acetyl-D-galactosamine <=> iGb4-Cer. UDP-N-acetyl-D-galactosamine + iGb3-Cer <=> UDP + iGb4-Cer (R11321, EC 2.4.1.79). Catalysed by galactosylgalactosylglucosylceramide beta-D-acetylgalactosaminyltransferase: B3GALNT1.
* iGb4-Cer + UDP-N-acetyl-D-galactosamine <=> (Gal)2 (GalNAc)2 (Glc)1 (Cer)1. UDP-N-acetyl-D-galactosamine + iGb4-Cer <=> UDP + G02977 (R11322, EC 2.4.1.88). Catalysed by globoside alpha-N-acetylgalactosaminyltransferase: GBGT1 (118252209).
* Thomsen-Friedenreich antigen <=> Sialyl T antigen. CMP-N-acetylneuraminate + Thomsen-Friedenreich antigen <=> CMP + Sialyl T antigen (R05913, EC 2.4.3.4). Catalysed by beta-galactoside alpha-2,3-sialyltransferase (sialyltransferase 4A): ST3GAL1 (118255469); beta-galactoside alpha-2,3-sialyltransferase (sialyltransferase 4B): ST3GAL2 (118246539).
* Sialyl T antigen <=> (Gal)1 (GalNAc)1 (Neu5Ac)2 (Ser/Thr)1. CMP-N-acetylneuraminate + Sialyl T antigen <=> CMP + G00027 (R05914, EC 2.4.3.3, 2.4.3.7). Catalysed by N-acetylgalactosaminide alpha-2,6-sialyltransferase (sialyltransferase 7C): ST6GALNAC3 (118243781); N-acetylgalactosaminide alpha-2,6-sialyltransferase (sialyltransferase 7D): ST6GALNAC4 (118252247); alpha-N-acetylgalactosaminide alpha-2,6-sialyltransferase (sialyltransferase 7A): ST6GALNAC1 (118260380); alpha-N-acetylgalactosaminide alpha-2,6-sialyltransferase (sialyltransferase 7B): 118259288, ST6GALNAC2 (118260365).
* (GalNAc)1 (GlcNAc)1 (Ser/Thr)1 <=> (Gal)1 (GalNAc)1 (GlcNAc)1 (Ser/Thr)1. UDP-D-galactose + G00031 <=> UDP + G00032 (R07628, EC 2.4.1.-). Catalysed by beta-1,4-galactosyltransferase 5: B4GALT5.
